# Histidine metabolism - Nocardioides sp. WV_118_6
KEGG pathway nocw00340
Organism: Nocardioides sp. WV_118_6 (Prokaryotes > Bacteria > Actinomycetota > Nocardioides)
The steps and any description are KEGG's general ones. This genome's genes are matched to them by orthology.
Only part of this genome's gene assignments is listed here.
Class: Metabolism > Amino acid metabolism

[Histidine biosynthesis, PRPP => histidine (module M00026, complete in this genome)]
(1) 5-Phospho-alpha-D-ribose 1-diphosphate <=> 1-(5-Phospho-D-ribosyl)-ATP. 1-(5-Phospho-D-ribosyl)-ATP + Diphosphate <=> ATP + 5-Phospho-alpha-D-ribose 1-diphosphate (R01071, EC 2.4.2.17). Catalysed by ATP phosphoribosyltransferase: hisG (ABFU82_05570).
(2) 1-(5-Phospho-D-ribosyl)-ATP => Phosphoribosyl-AMP. 1-(5-Phospho-D-ribosyl)-ATP + H2O <=> Phosphoribosyl-AMP + Diphosphate (R04035, EC 3.6.1.31). Catalysed by phosphoribosyl-ATP pyrophosphohydrolase: ABFU82_05565.
(3) Phosphoribosyl-AMP => 5-(5-Phospho-D-ribosylaminoformimino)-1-(5-phosphoribosyl)-imidazole-4-carboxamide. Phosphoribosyl-AMP + H2O <=> 5-(5-Phospho-D-ribosylaminoformimino)-1-(5-phosphoribosyl)-imidazole-4-carboxamide (R04037, EC 3.5.4.19). Catalysed by phosphoribosyl-AMP cyclohydrolase: hisI (ABFU82_04660).
(4) 5-(5-Phospho-D-ribosylaminoformimino)-1-(5-phosphoribosyl)-imidazole-4-carboxamide => N-(5'-Phospho-D-1'-ribulosylformimino)-5-amino-1-(5''-phospho-D-ribosyl)-4-imidazolecarboxamide. Reaction R04640.
(5) N-(5'-Phospho-D-1'-ribulosylformimino)-5-amino-1-(5''-phospho-D-ribosyl)-4-imidazolecarboxamide => D-erythro-1-(Imidazol-4-yl)glycerol 3-phosphate. N-(5'-Phospho-D-1'-ribulosylformimino)-5-amino-1-(5''-phospho-D-ribosyl)-4-imidazolecarboxamide + L-Glutamine <=> D-erythro-1-(Imidazol-4-yl)glycerol 3-phosphate + 1-(5'-Phosphoribosyl)-5-amino-4-imidazolecarboxamide + L-Glutamate (R04558, EC 4.3.2.10). Catalysed by imidazole glycerol-phosphate synthase subunit HisF: hisF (ABFU82_04630); imidazole glycerol-phosphate synthase subunit HisH: hisH (ABFU82_04615).
(6) D-erythro-1-(Imidazol-4-yl)glycerol 3-phosphate => 3-(Imidazol-4-yl)-2-oxopropyl phosphate. D-erythro-1-(Imidazol-4-yl)glycerol 3-phosphate <=> 3-(Imidazol-4-yl)-2-oxopropyl phosphate + H2O (R03457, EC 4.2.1.19). Catalysed by imidazoleglycerol-phosphate dehydratase: hisB (ABFU82_04610).
(7) 3-(Imidazol-4-yl)-2-oxopropyl phosphate <=> L-Histidinol phosphate. L-Histidinol phosphate + 2-Oxoglutarate <=> 3-(Imidazol-4-yl)-2-oxopropyl phosphate + L-Glutamate (R03243, EC 2.6.1.9). Catalysed by histidinol-phosphate aminotransferase: ABFU82_18950.
(8) L-Histidinol phosphate => L-Histidinol. Reaction R03013.
(9) L-Histidinol => L-Histidinal. L-Histidinol + NAD+ <=> L-Histidinal + NADH + H+ (R03012, EC 1.1.1.23). Catalysed by histidinol dehydrogenase: hisD (ABFU82_04600).
(10) L-Histidinal => L-Histidine. L-Histidinal + H2O + NAD+ <=> L-Histidine + NADH + H+ (R01163, EC 1.1.1.23). Catalysed by histidinol dehydrogenase: hisD.

[Histidine degradation, histidine => N-formiminoglutamate => glutamate (module M00045, partly present)]
(1) L-Histidine => Urocanate. L-Histidine <=> Urocanate + Ammonia (R01168, EC 4.3.1.3). Catalysed by histidine ammonia-lyase: hutH (ABFU82_08215).
(2) Urocanate => 4-Imidazolone-5-propanoate. 4-Imidazolone-5-propanoate <=> Urocanate + H2O (R02914, EC 4.2.1.49). Catalysed by urocanate hydratase: hutU (ABFU82_00845), hutU (ABFU82_08210).
(3) 4-Imidazolone-5-propanoate => N-Formimino-L-glutamate. 4-Imidazolone-5-propanoate + H2O <=> N-Formimino-L-glutamate (R02288, EC 3.5.2.7). Catalysed by imidazolonepropionase: hutI (ABFU82_08195).
(4) N-Formimino-L-glutamate => N-Formyl-L-glutamate. Reaction R02286.
(5) N-Formyl-L-glutamate => L-Glutamate. Reaction R00525.

[Further reactions]
  L-Histidine => Hercynine. L-Histidine + 3 S-Adenosyl-L-methionine + H+ <=> Hercynine + 3 S-Adenosyl-L-homocysteine (R01169, EC 2.1.1.44). Catalysed by L-histidine Nalpha-methyltransferase: egtD (ABFU82_19910).
  Imidazole-4-acetaldehyde => Imidazole-4-acetate. Imidazole-4-acetaldehyde + NAD+ + H2O <=> Imidazole-4-acetate + NADH + H+ (R04065, EC 1.2.1.3). Catalysed by aldehyde dehydrogenase (NAD+): ABFU82_13420.
  N-Methylhistamine => Methylimidazole acetaldehyde. N-Methylhistamine + H2O + Oxygen <=> Methylimidazole acetaldehyde + Ammonia + Hydrogen peroxide (R04674, EC 1.4.3.4). Catalysed by monoamine oxidase: ABFU82_02595.

[Modules complete in this genome]
  Histidine biosynthesis, PRPP => histidine (M00026)
